KBase model GCF_001610955.1, a genome-scale metabolic model of Geobacillus thermoleovorans: subsystems with one or two reactions
The model file names no subsystems; reactions are grouped by the subsystem or pathway that their identifiers have in BiGG, VMH, KEGG or MetaCyc, so a group may be only a fragment of its pathway.

Benzoate degradation
1. (S)-3-Hydroxybutanoyl-CoA:NADP+ oxidoreductase (rxn01452_c0), EC 1.1.1.157
   NADP + (S)-3-Hydroxybutyryl-CoA ⇌ NADPH + H+ + Acetoacetyl-CoA  (cytosol)
   Genes: GT3570_RS16675 and GT3570_RS09500 and GT3570_RS06250
2. 4-oxalocrotonate tautomerase (rxn02788_c0), EC 5.3.2.-, 5.3.2.6
   2-Hydroxymuconate → 4-Oxalocrotonate  (cytosol)
   Genes: GT3570_RS16740

S-adenosyl-L-methionine cycle I
1. S-ribosylhomocysteine lyase (rxn05958_c0), EC 4.4.1.21
   S-Ribosylhomocysteine → Homocysteine + 4-5-dihydroxy-2-3-pentanedione  (cytosol)
   Genes: GT3570_RS14000

glycerol-3-phosphate to cytochrome bo oxidase electron transfer
1. sn-glycerol 3-phosphate:ubiquinone-8 oxidoreductase (rxn08556_c0), EC 1.1.5.3, 1.1.99.5
   Glycerol-3-phosphate + Ubiquinone-8 → Glycerone-phosphate + Ubiquinol-8  (cytosol)
   Genes: GT3570_RS10250
2. anaerobic glycerol-3-phosphate dehydrogenase (rxn08558_c0), EC 1.1.5.3, 1.1.99.5
   Glycerol-3-phosphate + 2-Demethylmenaquinone 8 → Glycerone-phosphate + 2-Demethylmenaquinol 8  (cytosol)
   Genes: GT3570_RS10250

(aminomethyl)phosphonate degradation
1. diphosphate phosphohydrolase (rxn00001_c0), EC 3.6.1.1
   H2O + PPi → 2 Phosphate + H+  (cytosol)
   Genes: GT3570_RS10710

Methionine Metabolism
1. L-Serine hydro-lyase (adding homocysteine) (rxn00953_c0), EC 4.2.1.22
   L-Serine + Homocysteine ⇌ H2O + Cystathionine  (cytosol)
   Genes: GT3570_RS12445

Tryptophan metabolism
1. L-Tryptophan:oxygen 2-oxidoreductase(decarboxylating) (rxn00479_c0), EC 1.13.12.3
   O2 + L-Tryptophan → H2O + CO2 + Indole-3-acetamide  (cytosol)
   Genes: GT3570_RS01515
2. Indole-3-acetamide amidohydrolase (rxn02222_c0), EC 3.5.1.4
   H2O + Indole-3-acetamide → NH3 + Indoleacetate  (cytosol)
   Genes: GT3570_RS04580 and GT3570_RS16910 and GT3570_RS06800

Cysteine Metabolism
1. O3-acetyl-L-serine:thiosulfate 2-amino-2-carboxyethyltransferase (reducing, L-cysteine-forming) (rxn05733_c0), EC 2.5.1.47, 2.5.1.49
   H2S2O3 + O-Acetyl-L-serine + trdrd → Acetate + H+ + Sulfite + L-Cysteine + trdox  (cytosol)
   Genes: cysK and cysK

Taurine and hypotaurine metabolism
1. ATP:acetate phosphotransferase (rxn00225_c0), EC 2.7.2.1, 2.7.2.15
   ATP + Acetate ⇌ ADP + Acetylphosphate  (cytosol)
   Genes: GT3570_RS13630
2. acetyl-CoA:phosphate acetyltransferase (rxn00173_c0), EC 2.3.1.8
   Phosphate + Acetyl-CoA ⇌ CoA + Acetylphosphate  (cytosol)
   Genes: pta

Transport, Vacuolar
1. H2Ot5 (rxn05319_c0)
   H2O [cytosol] → H2O [extracellular space]
2. GLUt2 (rxn05297_c0)
   L-Glutamate [extracellular space] + H+ [extracellular space] ⇌ L-Glutamate [cytosol] + H+ [cytosol]
   Genes: GT3570_RS12300

Purine and Pyrimidine Biosynthesis
1. dihydroorotic acid (menaquinone-8) (rxn08336_c0), EC 1.3.3.1
   S-Dihydroorotate + Menaquinone 8 → Orotate + Menaquinol 8  (cytosol)
   Genes: GT3570_RS05420 and GT3570_RS05425

Cyanoamino acid metabolism
1. (5-Glutamyl)-peptide:amino-acid 5-glutamyltransferase (rxn02791_c0), EC 2.3.2.2
   L-Glutamate + L-3-Cyanoalanine ⇌ H2O + gamma-Glutamyl-beta-cyanoalanine  (cytosol)
   Genes: GT3570_RS16360

glycerol degradation I
1. glycerol transport in/out via diffusion reversible (rxn05581_c0)
   Glycerol [cytosol] ⇌ Glycerol [extracellular space]
   Genes: GT3570_RS06460

Teichoic acid biosynthesis
1. trans-hexaprenyltranstransferase (rxn03891_c0), EC 2.5.1.-, 2.5.1.30
   Isopentenyldiphosphate + all-trans-Hexaprenyl diphosphate → PPi + H+ + all-trans-Heptaprenyl diphosphate  (cytosol)
   Genes: hepT and GT3570_RS10535

superpathway of phospholipid biosynthesis I (bacteria)
1. acyl-CoA:sn-glycerol-3-phosphate 1-O-acyltransferase (rxn10204_c0), EC 2.3.1.15
   Glycerol-3-phosphate + strcoa → CoA + 1-octadecanoyl-sn-glycerol 3-phosphate  (cytosol)
   Genes: plsY and plsX

Carbon fixation in photosynthetic organisms
1. Sedoheptulose 1,7-bisphosphate D-glyceraldehyde-3-phosphate-lyase (rxn01334_c0), EC 4.1.2.-, 4.1.2.13
   Sedoheptulose 1,7-bisphosphate ⇌ Glycerone-phosphate + D-Erythrose4-phosphate  (cytosol)
   Genes: GT3570_RS16630
2. D-Fructose 6-phosphate:D-glyceraldehyde-3-phosphate glycolaldehyde transferase (rxn00785_c0), EC 2.2.1.1
   D-fructose-6-phosphate + Glyceraldehyde3-phosphate ⇌ D-Xylulose5-phosphate + D-Erythrose4-phosphate  (cytosol)
   Genes: tkt

Peptidoglycan Metabolism
1. Undecaprenyl-diphospho-N-acetylmuramoyl-(N-acetylglucosamine)- (rxn03406_c0), EC 6.3.1.2
   ATP + NH3 + Undecaprenyl-diphospho-N-acetylmuramoyl-(N-acetylglucosamine)-L-alanyl-D-glutamyl-L-lysyl-D-alanyl-D-alanine → ADP + Phosphate + H+ + Undecaprenyl-diphospho-N-acetylmuramoyl-(N-acetylglucosamine)-L-alanyl-D-glutaminyl-L-lysyl-D-alanyl-D-alanine  (cytosol)
   Genes: glnA and glnA

Aminobenzoate degradation
1. Acylamide aminohydrolase (rxn03869_c0), EC 3.5.1.4
   H2O + Benzamide → NH3 + Benzoate  (cytosol)
   Genes: GT3570_RS04580 and GT3570_RS16910 and GT3570_RS06800
2. 4-Nitrophenyl phosphate phosphohydrolase (rxn02166_c0), EC 3.1.3.1, 3.1.3.2, 3.1.3.41
   H2O + 4-Nitrophenyl phosphate → Phosphate + PNP  (cytosol)
   Genes: GT3570_RS13230 and GT3570_RS00970

superoxide radicals degradation
1. Superoxide:superoxide oxidoreductase (rxn00206_c0), EC 1.15.1.1
   2 H+ + 2 O2- → O2 + H2O2  (cytosol)
   Genes: sodA or GT3570_RS10900 or GT3570_RS14350

superpathway of chorismate metabolism
1. GTP 7,8-8,9-dihydrolase (rxn00299_c0), EC 3.5.4.16
   H2O + GTP → Formate + H+ + 7,8-Dihydroneopterin 3'-triphosphate  (cytosol)
   Genes: folE
2. 1,4-dihydroxy-2-naphthoate octaprenyltransferase (rxn08333_c0), EC 2.5.1.74
   1-4-Dihydroxy-2-naphthoate + Farnesylfarnesylgeraniol → CO2 + PPi + 2-Demethylmenaquinol 8  (cytosol)

TCA cycle VII (acetate-producers)
1. FAD-dependent malate dehydrogenase (rxn08900_c0), EC 1.1.5.4, 1.1.99.16
   L-Malate + Ubiquinone-8 → Oxaloacetate + Ubiquinol-8  (cytosol)
   Genes: GT3570_RS06660

Polyketide sugar unit biosynthesis
1. dTDP-4-amino-4,6-dideoxy-D-glucose:2-oxoglutarate aminotransferase (rxn01999_c0), EC 2.6.1.33
   2-Oxoglutarate + dTDP-4-amino-4,6-dideoxy-D-glucose ⇌ L-Glutamate + dTDP-4-oxo-6-deoxy-D-glucose  (cytosol)
   Genes: GT3570_RS15465

Oxidoreduction of electron transfer metabolites
1. NADH dehydrogenase (ubiquinone-8 & 3.5 protons) (rxn10122_c0), EC 1.6.5.3
   NADH [cytosol] + 4.5 H+ [cytosol] + Ubiquinone-8 [cytosol] ⇌ NAD [cytosol] + 3.5 H+ [extracellular space] + Ubiquinol-8 [cytosol]
   Genes: nuoH and nuoL and GT3570_RS16445 and nuoI and GT3570_RS16475 and GT3570_RS16460 and GT3570_RS16465 and GT3570_RS16470 and nuoK and GT3570_RS16430 and nuoN

rubber biosynthesis
1. Farnesyl diphosphate:Isopentenyl diphosphate farnesyl cistransferase (rxn03843_c0), EC 2.5.1.-
   Isopentenyldiphosphate + Farnesyldiphosphate → PPi + H+ + trans,trans,cis-Geranylgeranyl diphosphate  (cytosol)
   Genes: GT3570_RS05910

Alanine and Aspartate Metabolism
1. D-Amino acid dehydrogenase (rxn08291_c0), EC 1.4.99.1
   H2O + FAD + H+ + D-Alanine ⇌ NH3 + Pyruvate + FADH2  (cytosol)
   Genes: GT3570_RS06670

Glutathione metabolism
1. glutathione gamma-glutamylaminopeptidase (rxn00350_c0), EC 2.3.2.2, 3.4.19.13
   H2O + GSH ⇌ L-Glutamate + Cys-Gly  (cytosol)
   Genes: GT3570_RS16360
2. L-cysteinylglycine dipeptidase (rxn00650_c0), EC 3.4.11.1, 3.4.11.2, 3.4.11.23
   H2O + Cys-Gly ⇌ Glycine + L-Cysteine  (cytosol)
   Genes: (map and map) or GT3570_RS14400 or GT3570_RS11695

molybdenum cofactor biosynthesis
1. ATP phosphohydrolase (molybdate-importing) (rxn05619_c0), EC 3.6.3.29, 3.A.1.8.-
   H2O [cytosol] + ATP [cytosol] + Molybdate [extracellular space] → ADP [cytosol] + Phosphate [cytosol] + H+ [cytosol] + Molybdate [cytosol]
   Genes: GT3570_RS13250

heterolactic fermentation
1. rxn11040 (rxn11040_c0), EC 1.1.1.343, 1.1.1.44
   NAD + 6-Phospho-D-gluconate ⇌ NADH + CO2 + D-Ribulose5-phosphate  (cytosol)
   Genes: gndA and gnd

ATP biosynthesis
1. F(1)-ATPase (rxn10042_c0), EC 3.6.3.14, 7.1.2.2
   ADP [cytosol] + Phosphate [cytosol] + 4 H+ [extracellular space] ⇌ H2O [cytosol] + ATP [cytosol] + 3 H+ [cytosol]
   Genes: GT3570_RS16500 and atpG and atpD and GT3570_RS16520 and atpA and GT3570_RS16480

Carbohydrates and related molecules
1. 6-phospho-beta-glucosidase (rxn09992_c0)
   H2O + Salicin-6P → D-glucose-6-phosphate + Saligenin  (cytosol)
   Genes: GT3570_RS11135 and GT3570_RS15765 and GT3570_RS15755
2. (R,R)-tartrate carboxy-lyase (D-glycerate-forming) (rxn01285_c0), EC 4.1.1.73
   H+ + Tartrate → CO2 + Glycerate  (cytosol)
   Genes: GT3570_RS16885

adenosylcobalamin biosynthesis II (aerobic)
1. S-adenosyl-L-methionine:uroporphyrinogen-III C-methyltransferase (rxn05005_c0), EC 2.1.1.107
   S-Adenosyl-L-methionine + UroporphyrinogenIII ⇌ S-Adenosyl-homocysteine + H+ + Precorrin 1  (cytosol)
   Genes: cobA and cobA
2. S-adenosyl-L-methionine:precorrin-1 C-methyltransferase (rxn05006_c0), EC 2.1.1.107
   S-Adenosyl-L-methionine + Precorrin 1 ⇌ S-Adenosyl-homocysteine + Precorrin 2  (cytosol)
   Genes: cobA and cobA

aerobic respiration I (cytochrome c)
1. dihydronicotinamide adenine dinucleotide-coenzyme Q reductase (rxn08975_c0), EC 1.6.5.2, 1.6.5.3, 1.6.5.9
   NADH + H+ + Ubiquinone-8 → NAD + Ubiquinol-8  (cytosol)
   Genes: (GT3570_RS09745 and GT3570_RS14455 and GT3570_RS14425) or GT3570_RS02185
2. fumarate reductase complex (i.e. FRD, involved in anaerobic respiration, repressed in aerobic respiration) (rxn09272_c0), EC 1.3.5.1, 1.3.99.1
   Succinate + Ubiquinone-8 ⇌ Fumarate + Ubiquinol-8  (cytosol)
   Genes: sdhA or GT3570_RS13100 or (sdhA and sdhB)

acetoin degradation
1. acetyl-CoA:acetoin O-acetyltransferase (rxn09953_c0), EC 2.3.1.190
   NAD + CoA + ACTN ⇌ NADH + Acetyl-CoA + H+ + Acetaldehyde  (cytosol)
   Genes: GT3570_RS03425 and GT3570_RS03420 and GT3570_RS03430

ophiobolin F biosynthesis
1. geranylgeranyl-diphosphate:isopentenyl-diphosphate transtransferase (rxn05287_c0), EC 2.5.1.81
   Isopentenyldiphosphate + Geranylgeranyl diphosphate → PPi + H+ + pendp  (cytosol)
   Genes: hepT or GT3570_RS10535

enterobacterial common antigen biosynthesis
1. UDP-N-acetyl-D-glucosamine:undecaprenyl-phosphate N-acetyl-D-glucosamine phosphotransferase (rxn08040_c0), EC 2.7.8.33
   UDP-N-acetylglucosamine + Undecaprenylphosphate ⇌ UMP + Undecaprenyl diphospho N-acetyl-glucosamine  (cytosol)
   Genes: GT3570_RS15470

Quinone Biosynthesis
1. PPTT (rxn03892_c0), EC 2.5.1.-, 2.5.1.33
   Isopentenyldiphosphate + pendp → PPi + H+ + all-trans-Hexaprenyl diphosphate  (cytosol)
   Genes: hepT or GT3570_RS10535

long-chain fatty acid activation
1. acyl-coenzyme A ligase (rxn09449_c0), EC 6.2.1.3
   ATP + CoA + ocdca → PPi + AMP + H+ + strcoa  (cytosol)
   Genes: GT3570_RS06230 and GT3570_RS07700 and GT3570_RS03210 and GT3570_RS07265 and GT3570_RS07190 and GT3570_RS06690 and GT3570_RS13180 and GT3570_RS10140 and GT3570_RS07105 and GT3570_RS04855 and GT3570_RS13610
2. acyl-coenzyme A ligase (rxn05736_c0), EC 6.2.1.3
   ATP + CoA + Myristic acid → PPi + AMP + H+ + Myristoyl-CoA  (cytosol)
   Genes: GT3570_RS06230 and GT3570_RS07700 and GT3570_RS03210 and GT3570_RS07265 and GT3570_RS07190 and GT3570_RS06690 and GT3570_RS13180 and GT3570_RS10140 and GT3570_RS07105 and GT3570_RS04855 and GT3570_RS13610

Methionine and cysteine metabolism
1. O-Succinyl-L-homoserine succinate-lyase (adding cysteine) (rxn01816_c0), EC 2.5.1.48
   Succinate + H+ + Cystathionine ⇌ L-Cysteine + O-Succinyl-L-homoserine  (cytosol)
   Genes: GT3570_RS04220

Valine, leucine, and isoleucine metabolism
1. 3-Hydroxy-2-methylpropanoate:NAD+ oxidoreductase (rxn01480_c0), EC 1.1.1.31
   NAD + 3-Hydroxyisobutyrate ⇌ NADH + H+ + 3-Oxo-2-methylpropanoate  (cytosol)
   Genes: GT3570_RS14685 and GT3570_RS09500 and GT3570_RS06250

Central Metabolism
1. 2-oxoglutarate synthase (rev) (rxn05939_c0), EC 1.2.7.3
   CO2 + H+ + Succinyl-CoA + Reducedferredoxin ⇌ CoA + 2-Oxoglutarate + Oxidizedferredoxin  (cytosol)
   Genes: GT3570_RS06155 or GT3570_RS06160

Carbon fixation pathways in prokaryotes
1. Succinate:(acceptor) oxidoreductase (rxn00288_c0), EC 1.3.99.1
   Fumarate + FADH2 → FAD + Succinate + H+  (cytosol)
   Genes: GT3570_RS13100 and sdhA and sdhB

superpathway of cytosolic glycolysis (plants), pyruvate dehydrogenase and TCA cycle
1. 2-Oxoglutarate dehydrogenase complex (rxn08094_c0), EC 1.2.1.M9, 1.2.4.2, 1.8.1.4
   NAD + CoA + 2-Oxoglutarate ⇌ NADH + CO2 + Succinyl-CoA  (cytosol)
   Genes: GT3570_RS04820 or odhB

Lipopolysaccharide Biosynthesis / Recycling
1. heptosyltransferase IV (LPS core synthesis) (rxn08713_c0)
   ADP-L-glycero-D-manno-heptose + glucosyl-glucosyl-galactosyl-glucosyl-inner core oligosaccharide lipid A ⇌ ADP + core oligosaccharide lipid A  (cytosol)
   Genes: GT3570_RS04090 and GT3570_RS04080

Channel-type facilitator
1. potassium transport out via proton antiport (rxn05596_c0), EC 2.A.37.-.-
   H+ [extracellular space] + K+ [cytosol] ⇌ H+ [cytosol] + K+ [extracellular space]
   Genes: GT3570_RS01080 or GT3570_RS04965

Styrene degradation
1. AMID5 (rxn03839_c0), EC 3.5.1.4
   H2O + Acrylamide → NH3 + Acrylate  (cytosol)
   Genes: GT3570_RS04580 and GT3570_RS16910 and GT3570_RS06800

Inositol Metabolism
1. rxn03931 (rxn03931_c0), EC 3.7.1.-
   H2O + DKDI → H+ + DKH  (cytosol)
   Genes: iolD

Nucleotide Metabolism
1. adenylate kinase (Inorganic triphosphate) (rxn10052_c0)
   AMP + Triphosphate ⇌ ADP + PPi  (cytosol)
   Genes: GT3570_RS00695

arsenic detoxification (mammals)
1. arsenite transporter via uniport (rxn05507_c0)
   Arsenite [cytosol] ⇌ Arsenite [extracellular space]
   Genes: GT3570_RS14370

superpathway of histidine, purine, and pyrimidine biosynthesis
1. (S)-dihydroorotate:quinone oxidoreductase (rxn08335_c0), EC 1.3.3.1, 1.3.5.2
   S-Dihydroorotate + Ubiquinone-8 → Orotate + Ubiquinol-8  (cytosol)
   Genes: GT3570_RS05420 and GT3570_RS05425

Transport, Outer Membrane Porin
1. Potassium uptake (rxn05206_c0), EC 1.A.1.-.-
   K+ [extracellular space] ⇌ K+ [cytosol]
   Genes: GT3570_RS17090

sedoheptulose bisphosphate bypass
1. ATP:Sedoheptulose 7-phosphate 1-phosphotransferase (rxn01343_c0), EC 2.7.1.11
   ATP + Sedoheptulose7-phosphate ⇌ ADP + H+ + Sedoheptulose 1,7-bisphosphate  (cytosol)
   Genes: pfkA

pentose phosphate pathway (oxidative branch) I
1. D-glucose-6-phosphate:NADP+ 1-oxidoreductase (rxn00604_c0), EC 1.1.1.363, 1.1.1.49
   NADP + D-glucose-6-phosphate ⇌ NADPH + H+ + 6-phospho-D-glucono-1-5-lactone  (cytosol)
   Genes: zwf and zwf

Transport, periplasmatic
1. cellobiose transport via PEP:Pyr PTS (rxn05518_c0)
   Phosphoenolpyruvate [cytosol] + CELB [extracellular space] ⇌ Pyruvate [cytosol] + cellobiose 6-phoshate [cytosol]
   Genes: (GT3570_RS06390 and celB) or GT3570_RS06375

Fatty acid activation
1. fatty-acid--CoA ligase (octadecenoate) (rxn09448_c0)
   ATP + CoA + octadecenoate → PPi + AMP + Octadecenoyl-CoA  (cytosol)
   Genes: GT3570_RS07700 and GT3570_RS06230 and GT3570_RS03210 and GT3570_RS07265 and GT3570_RS07190 and GT3570_RS06690 and GT3570_RS13180 and GT3570_RS10140 and GT3570_RS07105 and GT3570_RS04855 and GT3570_RS13610

poly(ribitol phosphate) wall teichoic acid biosynthesis I (B. subtilis)
1. UDP-N-acetyl-D-mannosamine:N-acetyl-beta-D-glucosaminyldiphosphoundecaprenol beta-1,4-N-acetylmannosaminyltransferase (rxn03852_c0), EC 2.4.1.187
   UDP-N-acetyl-D-mannosamine + Undecaprenyl diphospho N-acetyl-glucosamine → UDP + N-Acetyl-beta-D-mannosaminyl-1,4-N-acetyl-D- glucosaminyldiphosphoundecaprenol  (cytosol)

L-lysine biosynthesis I
1. L-Aspartate-4-semialdehyde hydro-lyase (adding pyruvate and cyclizing) (rxn01644_c0), EC 4.2.1.52
   Pyruvate + L-Aspartate4-semialdehyde → 2 H2O + H+ + Dihydrodipicolinate  (cytosol)

Fatty Acid Metabolism
1. stearoyl-CoA desaturase (n-C18:0CoA -> n-C18:1CoA) (rxn09458_c0)
   2 H2O + NADP + Octadecenoyl-CoA → NADPH + O2 + 2 H+ + strcoa  (cytosol)